Glycerolipid metabolism in Streptococcus sp. A12
Subsystem of 1759399.3 (emmamglass/PATHGENN), a genome-scale metabolic model of Streptococcus sp. A12. It holds 8 reactions and 10 genes.
The model file names no subsystems; reactions are grouped by the subsystem or pathway that their identifiers have in BiGG, VMH, KEGG or MetaCyc, so a group may be only a fragment of its pathway.
The model names genes by KEGG entries, such as cgy:CGLY_07310. These are probably homologs, not this organism's own genes.

1. Acyl-Coa:1,2-Diacyl-Sn-Glycerol O-Acyltransferase (rxn06145_c), EC 2.3.1.20
   Triglyceride + CoA <=> Acyl-CoA + 1,2-Diacyl-sn-glycerol  (cytosol)
   Genes: cgy:CGLY_07310 or scx:AS200_39305

2. UDPglucose:1,2-diacylglycerol 3-D-glucosyltransferase (rxn06219_c), EC 2.4.1.157, 2.4.1.336
   1,2-Diacyl-sn-glycerol + UDP-glucose <=> Glcbeta1->3acyl2Gro + UDP  (cytosol)
   Genes: mko:MKLM6_1824

3. Diglucosyl diacylglycerol synthase (rxn06671_c), EC 2.4.1.-, 2.4.1.315
   Glcbeta1->3acyl2Gro + UDP-glucose <=> Diglucosyl-diacylglycerol + UDP  (cytosol)
   Genes: mko:MKLM6_1824

4. Phosphatidylglycerol:Membrane-Derived-Oligosaccharide-D-Glucose Glycerophosphotransferase (rxn06850_c), EC 2.7.8.20
   Phosphatidylglycerol + Diglucosyl-diacylglycerol <=> Glycerophosphoglycoglycerolipid + 1,2-Diacyl-sn-glycerol  (cytosol)
   Genes: orn:DV701_17895 or stra:ATM98_03230

5. ATP:1,2-diacylglycerol 3-phosphotransferase (rxn06139_c), EC 2.7.1.107
   ATP + 1,2-Diacyl-sn-glycerol <=> ADP + H+ + 1,2-diacyl-sn-glycerol 3-phosphate  (cytosol)
   Genes: apr:Apre_0330 or stra:ATM98_03240

6. Glycerol:Nad+ 2-Oxidoreductase (rxn00762_c), EC 1.1.1.6
   Glycerol + NAD <=> Glycerone + NADH + H+  (cytosol)
   Genes: stra:ATM98_08265

7. ATP:glycerol 3-phosphotransferase (rxn00615_c), EC 2.7.1.30
   ATP + Glycerol <=> ADP + H+ + Glycerol-3-phosphate  (cytosol)
   Genes: stra:ATM98_03050

8. Sn-Glycerol-3-Phosphate Phosphohydrolase (rxn00610_c), EC 3.1.3.21
   Glycerol-3-phosphate + H2O => Glycerol + Phosphate  (cytosol)
   Genes: vig:BKP57_15180

Genes: stra:ATM98_08265, mko:MKLM6_1824, cgy:CGLY_07310, scx:AS200_39305, orn:DV701_17895, stra:ATM98_03230, stra:ATM98_03050, vig:BKP57_15180, apr:Apre_0330, stra:ATM98_03240